nicotine degradation I (pyridine pathway) in Escherichia albertii
Subsystem of Escherichia_albertii_Metacyc (JunGeng/Microbiota-D3), a genome-scale metabolic model of Escherichia albertii. It holds 3 reactions and 5 genes.

1. 2-oxoglutaramate amidase;2-oxoglutaramate omega-amidase;2-ketoglutaramate amidase (RXN-13072), EC 3.5.1.111
   2-oxoglutaramate + H2O → 2-oxoglutarate + ammonium  (system)
   Genes: WP_054412751.1 or WP_113622865.1
   Evidence: PMID 21288482

2. 4-aminobutyrate transaminase;gamma-aminobutyrate transaminase;4-aminobutyrate aminotransferase (GABATRANSAM-RXN), EC 2.6.1.19
   2-oxoglutarate + 4-aminobutanoate ⇌ L-glutamate + succinate semialdehyde  (system)
   Genes: WP_000069264.1 or WP_044707833.1

3. NADP+-dependent succinate-semialdehyde dehydrogenase;succinate semialdehyde dehydrogenase;succinate-semialdehyde dehydrogenase (NADP+) (SUCCSEMIALDDEHYDROG-RXN), EC 1.2.1.79
   NADP+ + succinate semialdehyde + H2O → NADPH + 2 H+ + succinate  (system)
   Genes: WP_044707831.1

Genes: WP_000069264.1, WP_044707833.1, WP_054412751.1, WP_113622865.1, WP_044707831.1